GCF_900114575.1 (pascalaldo/bigg_models_data): PHAs Metabolism
Organism: an organism or community that the file does not name
4 reactions.
The model file names no subsystems; reactions are grouped by the subsystem or pathway that their identifiers have in BiGG, VMH, KEGG or MetaCyc, so a group may be only a fragment of its pathway.

reaction | equation | compartment | EC | gene rule | PMID
R 3 Hydroxyacid Acyl CoA Synthetase  C101 | 3 Hydroxy 4Z decenic acid + ATP + CoA -> 3 Hydroxy 4Z decenoyl CoA + AMP + Diphosphate | cytosol | - | - | -
3 hydroxyacyl Coa dehydratase   R  3 hydroxy  4Z  decenyl CoA | 3 Hydroxy 4Z decenoyl CoA <-> 2 trans 4 cis decadienoyl CoA + H2O | cytosol | - | - | -
3 hydroxyacyl Coa dehydratase   3R  3 hydroxydecanoyl CoA | (R)-Hydroxydecanoyl-CoA <-> Trans-Dec-2-enoyl-CoA + H2O | cytosol | - | - | -
R hydroxy acyl CoA thioesterase  C100 | (R)-Hydroxydecanoyl-CoA + H2O -> 3 hydroxydecanoic acid + CoA + H+ | cytosol | - | - | -